# Cardiolipin Biosynthesis CL(10:0/a-17:0/i-17:0/a-21:0) (SMP0180018, PW181710)

Organism: Homo sapiens
Category: Metabolite Pathway / Metabolic

## Summary
Cardiolipin (CL) is an important component of the inner mitochondrial membrane where it constitutes about 20% of the total lipid composition. It is essential for the optimal function of numerous enzymes that are involved in mitochondrial energy metabolism (Wikipedia). Cardiolipin biosynthesis occurs mainly in the mitochondria, but there also exists an alternative synthesis route for CDP-diacylglycerol that takes place in the endoplasmic reticulum. This second route may supplement this pathway. All membrane-localized enzymes are coloured dark green in the image. First, dihydroxyacetone phosphate (or glycerone phosphate) from glycolysis is used by the cytosolic enzyme glycerol-3-phosphate dehydrogenase [NAD(+)] to synthesize sn-glycerol 3-phosphate. Second, the mitochondrial outer membrane enzyme glycerol-3-phosphate acyltransferase esterifies an acyl-group to the sn-1 position of sn-glycerol 3-phosphate to form 1-acyl-sn-glycerol 3-phosphate (lysophosphatidic acid or LPA). Third, the enzyme 1-acyl-sn-glycerol-3-phosphate acyltransferase converts LPA into phosphatidic acid (PA or 1,2-diacyl-sn-glycerol 3-phosphate) by esterifying an acyl-group to the sn-2 position of the glycerol backbone. PA is then transferred to the inner mitochondrial membrane to continue cardiolipin synthesis. Fourth, magnesium-dependent phosphatidate cytidylyltransferase catalyzes the conversion of PA into CDP-diacylglycerol. Fifth, CDP-diacylglycerol--glycerol-3-phosphate 3-phosphatidyltransferase synthesizes phosphatidylglycerophosphate (PGP). Sixth, phosphatidylglycerophosphatase and protein-tyrosine phosphatase dephosphorylates PGP to form phosphatidylglycerol (PG). Last, cardiolipin synthase catalyzes the synthesis of cardiolipin by transferring a phosphatidyl group from a second CDP-diacylglycerol to PG. It requires a divalent metal cation cofactor.

## Proteins
Glycerol-3-phosphate dehydrogenase [NAD(+)], cytoplasmic (GPD1, P21695); 1-Acyl-sn-glycerol-3-phosphate acyltransferase epsilon (AGPAT5, Q9NUQ2); Phosphatidate cytidylyltransferase 2 (CDS2, O95674); CDP-diacylglycerol--glycerol-3-phosphate 3-phosphatidyltransferase, mitochondrial (PGS1, Q32NB8); Phosphatidylglycerophosphatase and protein-tyrosine phosphatase 1 (PTPMT1, Q8WUK0); Cardiolipin synthase (CRLS1, Q9UJA2); Glycerol-3-phosphate acyltransferase

## Genes in the diagram
GPAM

## Metabolites
Anteisoheptadecanoyl-CoA; CDP-DG(i-17:0/a-21:0); Coenzyme A; Cytidine monophosphate; Cytidine triphosphate; Decanoyl-CoA; Dihydroxyacetone phosphate; Glycerol 3-phosphate; Hydrogen Ion; LysoPA(10:0/0:0); NAD; NADH; PA(10:0/a-17:0); PG(16:0/16:0); Phosphate; Pyrophosphate; Water

## Reactions among these elements
1. Dihydroxyacetone phosphate + NADH => Glycerol 3-phosphate + NAD; catalyst: Glycerol-3-phosphate dehydrogenase [NAD(+)], cytoplasmic (GPD1)
2. Decanoyl-CoA + Glycerol 3-phosphate => Coenzyme A + LysoPA(10:0/0:0); catalyst: Glycerol-3-phosphate acyltransferase (GPAM), glycerol-3-phosphate acyltransferase
3. LysoPA(10:0/0:0) + Anteisoheptadecanoyl-CoA => Coenzyme A + PA(10:0/a-17:0); catalyst: 1-Acyl-sn-glycerol-3-phosphate acyltransferase epsilon

## References
PMID 16678169, PMID 21173190, PMID 22409430, PMID 18238778, PMID 16460752, PMID 24549054, PMID 7772607, PMID 14702039, PMID 17974005